Purine and Pyrimidine Biosynthesis in an organism or community that the file does not name
Subsystem of GCF_964243965.1 (pascalaldo/bigg_models_data), a genome-scale metabolic model of an organism or community that the file does not name. It holds 22 reactions and 30 genes.
The model file names no subsystems; reactions are grouped by the subsystem or pathway that their identifiers have in BiGG, VMH, KEGG or MetaCyc, so a group may be only a fragment of its pathway.

reaction | equation | compartment | EC | gene rule | PMID
Adenylosuccinate synthase | L-Aspartate + GTP + IMP => N6-(1,2-Dicarboxyethyl)-AMP + GDP + 2 H+ + Phosphate | cytosol | 6.3.4.4 | CLOINNGCF_964243965_03985 | -
Adenylsuccinate lyase | N6-(1,2-Dicarboxyethyl)-AMP <=> AMP + Fumarate | cytosol | 4.3.2.2 | CLOINNGCF_964243965_03965 | -
Adenylosuccinate lyase | (S)-2-[5-Amino-1-(5-phospho-D-ribosyl)imidazole-4-carboxamido]succinate <=> 5-Amino-1-(5-Phospho-D-ribosyl)imidazole-4-carboxamide + Fumarate | cytosol | 4.3.2.2 | CLOINNGCF_964243965_03965 | -
Phosphoribosylaminoimidazolecarboxamide formyltransferase | 10-Formyltetrahydrofolate + 5-Amino-1-(5-Phospho-D-ribosyl)imidazole-4-carboxamide <=> 5-Formamido-1-(5-phospho-D-ribosyl)imidazole-4-carboxamide + 5,6,7,8-Tetrahydrofolate | cytosol | 2.1.2.3 | CLOINNGCF_964243965_11295 | -
IMP cyclohydrolase | H2O + IMP <=> 5-Formamido-1-(5-phospho-D-ribosyl)imidazole-4-carboxamide | cytosol | 2.1.2.3, 3.5.4.10 | CLOINNGCF_964243965_11295 | -
Phosphoribosylglycinamide formyltransferase | 10-Formyltetrahydrofolate + N1-(5-Phospho-D-ribosyl)glycinamide <=> N2-Formyl-N1-(5-phospho-D-ribosyl)glycinamide + H+ + 5,6,7,8-Tetrahydrofolate | cytosol | 2.1.2.2 | CLOINNGCF_964243965_11300 | -
Phosphoribosylformylglycinamidine synthase | ATP + N2-Formyl-N1-(5-phospho-D-ribosyl)glycinamide + L-Glutamine + H2O => ADP + 2-(Formamido)-N1-(5-phospho-D-ribosyl)acetamidine + L-Glutamate + 2 H+ + Phosphate | cytosol | 6.3.5.3 | CLOINNGCF_964243965_11315 | -
Aspartate carbamoyltransferase | L-Aspartate + Carbamoyl phosphate => N-Carbamoyl-L-aspartate + H+ + Phosphate | cytosol | 2.1.3.2 | CLOINNGCF_964243965_13930 or CLOINNGCF_964243965_14725 | -
Dihydroorotase | (S)-Dihydroorotate + H2O <=> N-Carbamoyl-L-aspartate + H+ | cytosol | 3.5.2.3 | CLOINNGCF_964243965_13935 or CLOINNGCF_964243965_14725 or CLOINNGCF_964243965_17570 | -
CTP synthase (glutamine) | ATP + L-Glutamine + H2O + UTP => ADP + CTP + L-Glutamate + 2 H+ + Phosphate | cytosol | 6.3.4.2 | CLOINNGCF_964243965_03970 | -
Dihydroorotic acid (menaquinone-8) | (S)-Dihydroorotate + Menaquinone 8 => Menaquinol 8 + Orotate | cytosol | - | CLOINNGCF_964243965_01765 | -
Orotate phosphoribosyltransferase | Orotidine 5'-phosphate + Diphosphate <=> Orotate + 5-Phospho-alpha-D-ribose 1-diphosphate | cytosol | 2.4.2.10 | CLOINNGCF_964243965_13965 | -
Glutamine phosphoribosyldiphosphate amidotransferase | L-Glutamine + H2O + 5-Phospho-alpha-D-ribose 1-diphosphate => L-Glutamate + Diphosphate + 5-Phospho-beta-D-ribosylamine | cytosol | 2.4.2.14 | CLOINNGCF_964243965_04885 or CLOINNGCF_964243965_07285 | -
Phosphoribosylglycinamide synthase | ATP + Glycine + 5-Phospho-beta-D-ribosylamine <=> ADP + N1-(5-Phospho-D-ribosyl)glycinamide + H+ + Phosphate | cytosol | 6.3.4.13 | CLOINNGCF_964243965_02610 | -
GAR transformylase-T | ATP + Formate + N1-(5-Phospho-D-ribosyl)glycinamide => ADP + N2-Formyl-N1-(5-phospho-D-ribosyl)glycinamide + H+ + Phosphate | cytosol | 2.1.2.- | CLOINNGCF_964243965_14725 | -
Dihydoorotic acid dehydrogenase  irreversible | (S)-Dihydroorotate + O2 => Hydrogen peroxide + Orotate | cytosol | 1.3.99.11 | CLOINNGCF_964243965_13950 and CLOINNGCF_964243965_13955 | -
IMP dehydrogenase | H2O + IMP + NAD+ => H+ + NADH + Xanthosine 5'-phosphate | cytosol | 1.1.1.205 | CLOINNGCF_964243965_05670 or CLOINNGCF_964243965_15300 | -
GMP synthase | ATP + L-Glutamine + H2O + Xanthosine 5'-phosphate => AMP + L-Glutamate + GMP + 2 H+ + Diphosphate | cytosol | 6.3.5.2 | CLOINNGCF_964243965_05490 or CLOINNGCF_964243965_07170 | -
Guanylate kinase  GMPdATP | DATP + GMP <=> DADP + GDP | cytosol | 2.7.4.8 | CLOINNGCF_964243965_06120 | -
Orotidine-5'-phosphate decarboxylase | H+ + Orotidine 5'-phosphate => CO2 + UMP | cytosol | 4.1.1.23 | CLOINNGCF_964243965_13960 | -
Phosphoribosylaminoimidazolesuccinocarboxamide synthase | 5-amino-1-(5-phospho-D-ribosyl)imidazole-4-carboxylate + L-Aspartate + ATP => (S)-2-[5-Amino-1-(5-phospho-D-ribosyl)imidazole-4-carboxamido]succinate + ADP + H+ + Phosphate | cytosol | 6.3.2.6 | CLOINNGCF_964243965_03960 | -
YUMP synthetase | Alpha-D-Ribose 5-phosphate + Uracil <=> H2O + Pseudouridine 5 phosphate | cytosol | - | CLOINNGCF_964243965_04085 or CLOINNGCF_964243965_16160 or (CLOINNGCF_964243965_04085 and CLOINNGCF_964243965_17850) or (CLOINNGCF_964243965_03610 and CLOINNGCF_964243965_04315 and CLOINNGCF_964243965_05315) | -